Propanoate metabolism in Escherichia coli O26 H11 str CVM9942
Subsystem of AGORA2 Escherichia coli O26 H11 str CVM9942, a genome-scale metabolic model of Escherichia coli O26 H11 str CVM9942, version 2.01. It holds 11 reactions and 14 genes.

reaction | equation | compartment | EC | gene rule | PMID
Acetoacetyl Coenzyme A:Acetate Coa-Transferase | Acetoacetate + ATP + CoA => Acetoacetyl-CoA + AMP + Diphosphate | cytosol | 6.2.1.16 | (BC14_RS20755 or BC14_RS27365) and unknown gene | -
Methylmalonyl-CoA mutase | Succinyl-CoA <=> (R)-methylmalonyl-CoA(5-) | cytosol | 5.4.99.2 | BC14_RS02125 | -
2-Oxobutanoate formate lyase | 2-Oxobutanoate + CoA => Formate + Propanoyl-CoA | cytosol | 2.3.1.54 | (BC14_RS05125 or BC14_RS25830 or BC14_RS06735 or BC14_RS19095) or BC14_RS06735 | -
2-Methylcitrate Synthase | H2O + Oxaloacetate + Propanoyl-CoA => 2-methylcitrate(3-) + CoA + H+ | cytosol | 2.3.3.5 | BC14_RS22315 | -
2-methylcitrate dehydratase | 2-methylcitrate(3-) => (Z)-but-2-ene-1,2,3-tricarboxylate + H2O | cytosol | 4.2.1.79 | BC14_RS22310 | -
2-methylisocitrate dehydratase | (Z)-but-2-ene-1,2,3-tricarboxylate + H2O => (2S,3R)-3-hydroxybutane-1,2,3-tricarboxylate | cytosol | 4.2.1.99 | - | -
methylisocitrate lyase | (2S,3R)-3-hydroxybutane-1,2,3-tricarboxylate <=> Pyruvate + Succinate | cytosol | 4.1.3.30 | - | -
Phosphate acetyltransferase | phosphate + Propanoyl-CoA => CoA + Propanoyl phosphate | cytosol | 2.3.1.8 | BC14_RS19390 | -
Propionate kinase | ADP + Propanoyl phosphate <=> ATP + Propionate | cytosol | 2.7.2.1 | (BC14_RS06730 or BC14_RS19395) or BC14_RS06730 | -
Acetate Coenzyme A Ligase (ADP-Forming) | ATP + CoA + Propionate => ADP + phosphate + Propanoyl-CoA | cytosol | 6.2.1.13 | BC14_RS22305 and BC14_RS17890 | -
Acetyl Coenzyme A Synthase (Propionate) | ATP + CoA + Propionate => AMP + Propanoyl-CoA + Diphosphate | cytosol | 6.2.1.17 | BC14_RS22305 | -

Genes: BC14_RS20755, BC14_RS27365, BC14_RS22305, BC14_RS17890, BC14_RS22310, BC14_RS22315, BC14_RS02125, BC14_RS05125, BC14_RS25830, BC14_RS06735, BC14_RS19095, BC14_RS06730, BC14_RS19395, BC14_RS19390